Nicotinate and nicotinamide metabolism in Allofournierella massiliensis
Subsystem of 1650663.0 (lanl/friendlyNets), a genome-scale metabolic model of Allofournierella massiliensis. It holds 13 reactions and 8 genes.
The model file names no subsystems; reactions are grouped by the subsystem or pathway that their identifiers have in BiGG, VMH, KEGG or MetaCyc, so a group may be only a fragment of its pathway.

- Nicotinamide ribonucleotide + H2O <=> Nicotinate ribonucleotide + NH3 in the cytosol. Nicotinamide-D-ribonucleotide amidohydrolase (EC 3.5.1.42), encoded by WP_058963841.1.
- ATP + Nicotinate ribonucleotide <=> Deamido-NAD + PPi in the cytosol. ATP:nicotinamide-nucleotide adenylyltransferase (EC 2.7.7.1, 2.7.7.18), encoded by WP_058963224.1.
- ATP + NH3 + Deamido-NAD => NAD + PPi + AMP + 2 H+ in the cytosol. deamido-NAD+:ammonia ligase (AMP-forming) (EC 6.3.1.5, 6.3.5.1), encoded by WP_058964000.1.
- PPi + Nicotinate ribonucleotide <=> PRPP + Niacin in the cytosol. Nicotinate D-ribonucleotide:diphosphate phosphoribosyltransferase (EC 2.4.2.11), encoded by WP_187120491.1.
- H2O + ATP + PRPP + Niacin => ADP + Phosphate + PPi + H+ + Nicotinate ribonucleotide in the cytosol. nicotinic acid mononucleotide pyrophosphorylase (EC 2.4.2.11, 6.3.4.21), encoded by WP_187120491.1.
- H+ + PRPP + Quinolinate => CO2 + PPi + Nicotinate ribonucleotide in the cytosol. Nicotinate-nucleotide:pyrophosphate phosphoribosyltransferase (carboxylating) (EC 2.4.2.19), no gene assigned.
- Nicotinate D-ribonucleoside + Phosphate <=> H+ + Niacin + Ribose 1-phosphate in the cytosol. Nicotinate D-ribonucleoside:orthophosphate ribosyltransferase (EC 2.4.2.1), encoded by WP_058966038.1 or WP_058966669.1.
- N-Ribosylnicotinamide + Phosphate <=> H+ + Nicotinamide + Ribose 1-phosphate in the cytosol. N-Ribosylnicotinamide:orthophosphate ribosyltransferase (EC 2.4.2.1), encoded by WP_058966038.1 or WP_058966669.1.
- Nicotinamide + H2O => Niacin + NH3 in the cytosol. Nicotinamide amidohydrolase (EC 3.5.1.19, 3.5.1.4), encoded by ACESYO_RS00040 [WP_058967085.1].
- ATP + Nicotinamide ribonucleotide => NAD + PPi in the cytosol. ATP:nicotinamide-nucleotide adenylyltransferase (EC 2.7.7.1, 2.7.7.18), encoded by WP_058963224.1.
- ATP + NAD => NADP + ADP + H+ in the cytosol. ATP:NAD+ 2'-phosphotransferase (EC 2.7.1.23), encoded by WP_058962980.1.
- NAD + L-Aspartate => NADH + 2 H+ + Iminoaspartate in the cytosol. L-aspartate:NAD+ oxidoreductase (deaminating) (EC 1.4.1.21), no gene assigned.
- Iminoaspartate + Glycerone-phosphate => 2 H2O + Phosphate + Quinolinate in the cytosol. glycerone phosphate:iminosuccinate alkyltransferase (cyclizing) (EC 2.5.1.72), no gene assigned.